Cell Envelope Biosynthesis in an organism or community that the file does not name
Subsystem of SRR9222073.asm1 (Gibbons-Lab/2021_microbiome_course_data), a genome-scale metabolic model of an organism or community that the file does not name. It holds 35 reactions and 30 genes.
The model file names no subsystems; reactions are grouped by the subsystem or pathway that their identifiers have in BiGG, VMH, KEGG or MetaCyc, so a group may be only a fragment of its pathway.

reaction | equation | compartment | EC | gene rule | PMID
3-hydroxyacyl-[acyl-carrier-protein] dehydratase (n-C8:0) | (R)-3-Hydroxyoctanoyl-[acyl-carrier protein] → H2O + Trans-Oct-2-enoyl-[acyl-carrier protein] | cytosol | 2.3.1.-, 2.3.1.85, 2.3.1.86, 4.2.1.58, 4.2.1.59, 4.2.1.61 | k79_124_228 | -
Enoyl-[acyl-carrier-protein] reductase (NADH) (n-C8:0) | H+ + NADH + Trans-Oct-2-enoyl-[acyl-carrier protein] → NAD+ + Octanoyl-ACP (n-C8:0ACP) | cytosol | 2.3.1.- | k79_114_1 or k79_124_224 | -
Fatty-acyl-ACP hydrolase | H2O + Octanoyl-ACP (n-C8:0ACP) → Acyl carrier protein + H+ + Octanoate (n-C8:0) | cytosol | 3.1.2.21 | - | -
Acyl-[acyl-carrier-protein] synthetase  (n-C14:1) | Acyl carrier protein + ATP + Tetradecenoate (n-C14:1) → AMP + Diphosphate + Cis-tetradec-7-enoyl-[acyl-carrier protein] (n-C14:1) | cytosol | 6.2.1.20 | k79_124_119 | -
Acyl-[acyl-carrier-protein] synthetase  (n-C16:1) | Acyl carrier protein + ATP + Hexadecenoate (n-C16:1) → AMP + Cis-hexadec-9-enoyl-[acyl-carrier protein] (n-C16:1) + Diphosphate | cytosol | - | k79_124_119 | -
Acyl-[acyl-carrier-protein] synthetase  (n-C12:0) | Acyl carrier protein + ATP + Dodecanoate (n-C12:0) → AMP + Dodecanoyl-ACP (n-C12:0ACP) + Diphosphate | cytosol | 6.2.1. | k79_124_119 | -
Acyl-[acyl-carrier-protein] synthetase  (n-C8:0) | Acyl carrier protein + ATP + Octanoate (n-C8:0) → AMP + Octanoyl-ACP (n-C8:0ACP) + Diphosphate | cytosol | 6.2.1. | k79_124_119 | -
Enoyl-[acyl-carrier-protein] reductase (NADPH) (n-C8:0) | H+ + NADPH + Trans-Oct-2-enoyl-[acyl-carrier protein] → NADP+ + Octanoyl-ACP (n-C8:0ACP) | cytosol | 2.3.1.86 | k79_114_1 | -
D-alanine-D-alanine ligase (reversible) | 2 D-Alanine + ATP ⇌ ADP + D-Alanyl-D-alanine + H+ + Phosphate | cytosol | 6.3.2.4 | k79_124_82 or k79_73_4 | -
UDP-N-acetylmuramoyl-L-alanyl-D-glutamyl-meso-2,6-diaminopimeloyl-D-alanyl-D-alanine synthetase | D-Alanyl-D-alanine + ATP + UDP-N-acetylmuramoyl-L-alanyl-D-gamma-glutamyl-meso-2,6-diaminopimelate → ADP + H+ + Phosphate + UDP-N-acetylmuramoyl-L-alanyl-D-glutamyl-meso-2,6-diaminopimeloyl-D-alanyl-D-alanine | cytosol | 6.3.2.10 | k79_124_80 or k79_23_68 or k79_38_22 | -
Phospho-N-acetylmuramoyl-pentapeptide-transferase (meso-2,6-diaminopimelate) | Undecaprenyl phosphate + UDP-N-acetylmuramoyl-L-alanyl-D-glutamyl-meso-2,6-diaminopimeloyl-D-alanyl-D-alanine → Undecaprenyl-diphospho-N-acetylmuramoyl-L-alanyl-D-glutamyl-meso-2,6-diaminopimeloyl-D-alanyl-D-alanine + UMP | cytosol | 2.7.8.13 | k79_132_64 | -
UDP-N-acetylglucosamine-N-acetylmuramyl-(pentapeptide)pyrophosphoryl-undecaprenol N-acetylglucosamine transferase | UDP-N-acetyl-D-glucosamine + Undecaprenyl-diphospho-N-acetylmuramoyl-L-alanyl-D-glutamyl-meso-2,6-diaminopimeloyl-D-alanyl-D-alanine → H+ + Undecaprenyl-diphospho-N-acetylmuramoyl-(N-acetylglucosamine)-L-ala-D-glu-meso-2,6-diaminopimeloyl-D-ala-D-ala + UDP | cytosol | 2.4.1.227 | k79_104_41 or k79_136_5 | -
Fatty-acid-CoA thioesterase (dodecanoate) | Dodecanoyl-CoA (n-C12:0CoA) + H2O → CoA + Dodecanoate (n-C12:0) + H+ | cytosol | 3.1.2.2 | - | -
Fatty-acid-CoA thioesterase (tetradecanoate) | H2O + Tetradecanoyl-CoA (n-C14:0CoA) → CoA + H+ + Tetradecanoate (n-C14:0) | cytosol | 3.1.2.2 | - | -
Fatty-acid-CoA thioesterase (hexadecanoate) | H2O + Palmitoyl-CoA (n-C16:0CoA) → CoA + H+ + Hexadecanoate (n-C16:0) | cytosol | 3.1.2.2, 3.1.2.22 | - | -
Fatty-acid-CoA thioesterase (octadecenoate) | H2O + Octadecenoyl-CoA (n-C18:1CoA) → CoA + H+ + Octadecenoate (n-C18:1) | cytosol | - | - | -
Fatty-acid-CoA ligase (tetradecenoate transport via vectoral Co-A coupling) | ATP [cytosol] + CoA [cytosol] + H+ [periplasm] + Tetradecenoate (n-C14:1) [periplasm] → AMP [cytosol] + H+ [cytosol] + Diphosphate [cytosol] + Tetradecenoyl-CoA (n-C14:1CoA) [cytosol] | several | - | - | -
Fatty-acid-CoA thioesterase (tetradecenoate) | H2O + Tetradecenoyl-CoA (n-C14:1CoA) → CoA + H+ + Tetradecenoate (n-C14:1) | cytosol | - | - | -
Fatty-acid-CoA ligase (hexadecenoate transport via vectoral Co-A coupling) | ATP [cytosol] + CoA [cytosol] + H+ [periplasm] + Hexadecenoate (n-C16:1) [periplasm] → AMP [cytosol] + H+ [cytosol] + Hexadecenoyl-CoA (n-C16:1CoA) [cytosol] + Diphosphate [cytosol] | several | - | - | -
Fatty-acid-CoA thioesterase (hexadecenoate) | H2O + Hexadecenoyl-CoA (n-C16:1CoA) → CoA + H+ + Hexadecenoate (n-C16:1) | cytosol | - | - | -
Glucosamine-1-phosphate N-acetyltransferase | Acetyl-CoA + D-Glucosamine 1-phosphate → N-Acetyl-D-glucosamine 1-phosphate + CoA + H+ | cytosol | 2.3.1.157, 2.3.1.4 | k79_85_18 | -
UDP-N-acetylglucosamine diphosphorylase | N-Acetyl-D-glucosamine 1-phosphate + H+ + UTP → Diphosphate + UDP-N-acetyl-D-glucosamine | cytosol | 2.7.7.23 | k79_85_18 | -
UDP-N-acetylglucosamine 1-carboxyvinyltransferase | Phosphoenolpyruvate + UDP-N-acetyl-D-glucosamine → Phosphate + UDP-N-acetyl-3-O-(1-carboxyvinyl)-D-glucosamine | cytosol | 2.5.1.7 | k79_34_27 | -
UDP-N-acetylenolpyruvoylglucosamine reductase | H+ + NADPH + UDP-N-acetyl-3-O-(1-carboxyvinyl)-D-glucosamine → NADP+ + UDP-N-acetylmuramate | cytosol | 1.3.1.98 | k79_136_4 | -
UDP-N-acetylmuramoyl-L-alanine synthetase | L-Alanine + ATP + UDP-N-acetylmuramate → ADP + H+ + Phosphate + UDP-N-acetylmuramoyl-L-alanine | cytosol | 6.3.2.8 | k79_26_73 | -
UDP-N-acetylmuramoyl-L-alanyl-D-glutamate synthetase | ATP + D-Glutamate + UDP-N-acetylmuramoyl-L-alanine → ADP + H+ + Phosphate + UDP-N-acetylmuramoyl-L-alanyl-D-glutamate | cytosol | 6.3.2.9 | k79_132_65 | -
UDP-N-acetylmuramoyl-L-alanyl-D-glutamyl-meso-2,6-diaminopimelate synthetase | Meso-2,6-Diaminoheptanedioate + ATP + UDP-N-acetylmuramoyl-L-alanyl-D-glutamate → ADP + H+ + Phosphate + UDP-N-acetylmuramoyl-L-alanyl-D-gamma-glutamyl-meso-2,6-diaminopimelate | cytosol | 6.3.2.13 | k79_110_1 | -
UTP-glucose-1-phosphate uridylyltransferase (irreversible) | D-Glucose 1-phosphate + H+ + UTP → Diphosphate + UDPglucose | cytosol | 2.7.7.64, 2.7.7.9 | k79_128_8 or k79_30_23 or k79_65_14 or (k79_30_23 and k79_65_14) | -
Glutamine-fructose-6-phosphate transaminase | D-Fructose 6-phosphate + L-Glutamine → D-Glucosamine 6-phosphate + L-Glutamate | cytosol | 2.6.1.16 | k79_124_67 or k79_85_7 | -
Phosphoglucosamine mutase | D-Glucosamine 1-phosphate ⇌ D-Glucosamine 6-phosphate | cytosol | 5.4.2.10 | k79_124_66 or k79_2_9 | -
Glutamate racemase | D-Glutamate ⇌ L-Glutamate | cytosol | 5.1.1.3 | k79_12_17 | -
Undecaprenyl-diphosphatase | H2O + Undecaprenyl diphosphate → H+ + Phosphate + Undecaprenyl phosphate | cytosol | - | k79_122_7 or k79_97_1 | -
Undecaprenyl-diphosphatase (periplasm) | H2O + Undecaprenyl diphosphate → H+ + Phosphate + Undecaprenyl phosphate | extracellular space | - | k79_122_7 | -
GDP-mannose phyrophosphatase | GDP-D-mannose + H2O → GMP + 2 H+ + D-Mannose 1-phosphate | cytosol | 3.6.1.-, 3.6.1.21 | - | -
Mannose-1-phosphate guanylyltransferase (GDP) | GDP + H+ + D-Mannose 1-phosphate → GDP-D-mannose + Phosphate | cytosol | 2.7.7.22 | k79_128_2 or k79_56_19 | -